JB_bin_5_pep (JianfengLiu1/Biohydrogen_GEMs_iMeta): Glutamate metabolism
Organism: an organism or community that the file does not name
5 reactions and 4 genes.
The model file names no subsystems; reactions are grouped by the subsystem or pathway that their identifiers have in BiGG, VMH, KEGG or MetaCyc, so a group may be only a fragment of its pathway.

1. UDP N acetylglucosamine diphosphorylase, EC 2.7.7.23
   N-Acetyl-D-glucosamine 1-phosphate + H+ + UTP <=> Diphosphate + UDP-N-acetyl-D-galactosamine  (cytosol)
   MetaNetX MNXR105047

2. Glutamate dehydrogenase  NAD, EC 1.4.1.2, 1.4.1.3, 1.4.1.4
   L-Glutamate + H2O + NAD+ <=> 2-Oxoglutarate + H+ + NADH + Ammonium  (cytosol)
   Genes: JB_bin_5_GM000117
   Rhea 15133, 15134; KEGG R00243; MetaNetX MNXR100085

3. Glutamate dehydrogenase (NADP), EC 1.4.1.13, 1.4.1.3, 1.4.1.4
   L-Glutamate + H2O + NADP+ <=> 2-Oxoglutarate + H+ + NADPH + Ammonium  (cytosol)
   Genes: JB_bin_5_GM000117
   Rhea 11612, 11613; KEGG R00248; MetaNetX MNXR100086

4. Glutamate synthase  NADH2, EC 1.4.1.14
   2-Oxoglutarate + L-Glutamine + H+ + NADH => 2 L-Glutamate + NAD+  (cytosol)
   Genes: JB_bin_5_GM000805 or JB_bin_5_GM000970
   Rhea 13753, 13754; KEGG R00093; MetaNetX MNXR100289

5. Glutamate synthase (NADPH), EC 1.4.1.13
   2-Oxoglutarate + L-Glutamine + H+ + NADPH => 2 L-Glutamate + NADP+  (cytosol)
   Genes: JB_bin_5_GM000805 or JB_bin_5_GM000970 or (JB_bin_5_GM000804 and JB_bin_5_GM000805)
   Rhea 15501, 15502; KEGG R00114; MetaNetX MNXR100291

Genes: JB_bin_5_GM000117, JB_bin_5_GM000805, JB_bin_5_GM000970, JB_bin_5_GM000804